One subsystem of SRR9205533.asm1 (Gibbons-Lab/2021_microbiome_course_data), a genome-scale metabolic model of an organism or community that the file does not name: 19 reactions and 5 genes.
The model file names no subsystems; reactions are grouped by the subsystem or pathway that their identifiers have in BiGG, VMH, KEGG or MetaCyc, so a group may be only a fragment of its pathway.

1. DATP:uridine 5'-phosphotransferase, EC 2.7.1.48
   DATP + Uridine → DADP + H+ + UMP  (cytosol)
   Genes: k141_55_263
   KEGG R01549; MetaNetX MNXR97177

2. DCMP deaminase, EC 3.5.4.12
   DCMP + H2O + H+ → DUMP + Ammonium  (cytosol)
   Genes: k141_38_58
   Rhea 22924, 22925; KEGG R01663; MetaNetX MNXR97185

3. DCTP:uridine 5'-phosphotransferase, EC 2.7.1.48
   DCTP + Uridine → DCDP + H+ + UMP  (cytosol)
   Genes: k141_55_263
   KEGG R02327; MetaNetX MNXR97206

4. DGTP:uridine 5'-phosphotransferase, EC 2.7.1.48
   DGTP + Uridine → DGDP + H+ + UMP  (cytosol)
   Genes: k141_55_263
   KEGG R01880; MetaNetX MNXR97351

5. Dihydropyrimidinase, EC 3.5.2.2
   5,6-dihydrouracil + H2O → N-Carbamoyl-beta-alanine + H+  (cytosol)
   Genes: k141_4_181
   Rhea 16121, 16122; KEGG R02269; MetaNetX MNXR97432

6. Beta-ureidopropionase, EC 3.5.1.6
   N-Carbamoyl-beta-alanine + H2O + 2 H+ → Beta-Alanine + CO2 + Ammonium  (cytosol)
   Rhea 11184, 11185; KEGG R00905; MetaNetX MNXR96347

7. DTTP:uridine 5'-phosphotransferase, EC 2.7.1.48
   DTTP + Uridine → DTDP + H+ + UMP  (cytosol)
   Genes: k141_55_263
   KEGG R02097; MetaNetX MNXR97811

8. DUTP:uridine 5'-phosphotransferase, EC 2.7.1.48
   DUTP + Uridine → DUDP + H+ + UMP  (cytosol)
   Genes: k141_55_263
   KEGG R02332; MetaNetX MNXR97823

9. DUTP:cytidine 5'-phosphotransferase, EC 2.7.1.48
   Cytidine + DUTP ⇌ CMP + DUDP + H+  (cytosol)
   Genes: k141_55_263
   KEGG R02372; MetaNetX MNXR97821

10. Pyrimidine-nucleoside phosphorylase (cytosine), EC 2.4.2.2
   Cytosine + Alpha-D-Ribose 1-phosphate ⇌ Cytidine + Phosphate  (cytosol)
   KEGG R02296; MetaNetX MNXR103376

11. DATP:cytidine 5'-phosphotransferase, EC 2.7.1.48
   Cytidine + DATP → CMP + DADP + H+  (cytosol)
   Genes: k141_55_263
   KEGG R01548; MetaNetX MNXR97172

12. DCTP:cytidine 5'-phosphotransferase, EC 2.7.1.48
   Cytidine + DCTP → CMP + DCDP + H+  (cytosol)
   Genes: k141_55_263
   KEGG R02371; MetaNetX MNXR97200

13. DGTP:cytidine 5'-phosphotransferase, EC 2.7.1.48
   Cytidine + DGTP → CMP + DGDP + H+  (cytosol)
   Genes: k141_55_263
   KEGG R02091; MetaNetX MNXR97326

14. DTTP:cytidine 5'-phosphotransferase, EC 2.7.1.48
   Cytidine + DTTP → CMP + DTDP + H+  (cytosol)
   Genes: k141_55_263
   KEGG R02096; MetaNetX MNXR97808

15. ITP:cytidine 5'-phosphotransferase, EC 2.7.1.48
   Cytidine + ITP → CMP + H+ + IDP  (cytosol)
   Genes: k141_55_263 or k141_56_32
   KEGG R00962; MetaNetX MNXR100885

16. Pyruvate kinase(5), EC 2.7.1.40
   H+ + IDP + Phosphoenolpyruvate → ITP + Pyruvate  (cytosol)
   Genes: k141_9_57
   KEGG R00724; MetaNetX MNXR103374

17. Uridine kinase (ITP:Uridine), EC 2.7.1.48
   ITP + Uridine → H+ + IDP + UMP  (cytosol)
   Genes: k141_55_263 or k141_56_32
   KEGG R00970; MetaNetX MNXR105164

18. UTP:cytidine 5'-phosphotransferase, EC 2.7.1.48
   Cytidine + UTP → CMP + H+ + UDP  (cytosol)
   Genes: k141_55_263
   KEGG R00516; MetaNetX MNXR105173

19. UTP:uridine 5'-phosphotransferase, EC 2.7.1.48
   Uridine + UTP → H+ + UDP + UMP  (cytosol)
   Genes: k141_55_263
   KEGG R00967; MetaNetX MNXR105177

Subsystem: Pyrimidine metabolism